Lysine metabolism in Helicobacter pylori India7
Subsystem of AGORA2 Helicobacter pylori India7, a genome-scale metabolic model of Helicobacter pylori India7, version 2.01. It holds 13 reactions and 17 genes.
Reactions are grouped by the subsystem they have in other AGORA2 strains.

1. Lysine biosynthesis AAA pathway 2/AcetylCoA to Lysine (ACCOALYS2)
   N2-Acetyl-L-aminoadipyl-delta-phosphate + NADPH -> N2-Acetyl-L-aminoadipate semialdehyde + NADP+ + phosphate  (cytoplasm)
   Genes: HPIN_RS05980 or WP_000860945.1
   MetaNetX MNXR22677

2. N2-(D-1-carboxylethyl)-L-lysine:NADP+ oxidoreductase (L-lysine-forming) (CELYSOR)
   H2O + Lysopine + NADP+ <-> H+ + L-lysine + NADPH + Pyruvate  (cytoplasm)
   Genes: HPIN_RS05515 or WP_000404467.1

3. lysine decarboxylase (LYSDC), EC 4.1.1.18
   H+ + L-lysine -> 1,5-Diaminopentane + CO2  (cytoplasm)
   Genes: WP_001158595.1 or HPIN_RS04855
   MetaNetX MNXR3346

4. 4-hydroxy-tetrahydrodipicolinate synthase (4HTHDS)
   L-Aspartate 4-semialdehyde + Pyruvate <-> 4-hydroxy-tetrahydrodipicolinate + H2O + H+  (cytoplasm)
   Genes: 907238.3.403.peg

5. 4-hydroxy-tetrahydrodipicolinate reductase (4HTHDR)
   4-hydroxy-tetrahydrodipicolinate + H+ + NADH <-> H2O + NAD+ + 2,3,4,5-Tetrahydrodipicolinate  (cytoplasm)
   Genes: 907238.3.869.peg

6. tetrahydrodipicolinate succinylase (THDPS), EC 2.3.1.117
   H2O + Succinyl-CoA + 2,3,4,5-Tetrahydrodipicolinate -> CoA + N-Succinyl-2-L-amino-6-oxoheptanedioate  (cytoplasm)
   Genes: 907238.3.703.peg
   MetaNetX MNXR5036

7. succinyldiaminopimelate transaminase (SDPTA), EC 2.6.1.17
   2-Oxoglutarate + N-Succinyl-LL-2,6-diaminoheptanedioate <-> L-glutamate + N-Succinyl-2-L-amino-6-oxoheptanedioate  (cytoplasm)
   Genes: 907238.3.705_9.peg
   MetaNetX MNXR32377

8. N6-(L-1,3-Dicarboxypropyl)-L-lysine:NAD+ oxidoreductase (SACCRPOR)
   H2O + NAD+ + L-saccharopinate(1-) <-> L-allysine + L-glutamate + H+ + NADH  (cytoplasm)
   Genes: WP_014536230.1
   MetaNetX MNXR70279

9. N-acetyl-L,L-diaminopimelate deacetylase (DAPDA), EC 3.5.1.47
   H2O + N6-Acetyl-LL-2,6-diaminoheptanedioate <-> LL-2,6-Diaminoheptanedioate + Acetate  (cytoplasm)
   Genes: 907238.3.809_17.peg
   MetaNetX MNXR6536

10. diaminopimelate epimerase (DAPE), EC 5.1.1.7
   LL-2,6-Diaminoheptanedioate <-> meso-2,6-Diaminoheptanedioate  (cytoplasm)
   Genes: HPIN_RS03890 or WP_000232474.1
   MetaNetX MNXR1432

11. diaminopimelate decarboxylase (DAPDC), EC 4.1.1.20
   meso-2,6-Diaminoheptanedioate + H+ -> CO2 + L-lysine  (cytoplasm)
   Genes: 907238.3.399_21.peg
   MetaNetX MNXR1430

12. succinyl-diaminopimelate desuccinylase (SDPDS), EC 3.5.1.18
   H2O + N-Succinyl-LL-2,6-diaminoheptanedioate -> LL-2,6-Diaminoheptanedioate + Succinate  (cytoplasm)
   Genes: 907238.3.186.peg
   MetaNetX MNXR4792

13. rxn01421 (r0396)
   2-oxoadipate(2-) + NAD+ + Ammonium <-> 2-aminomuconate(2-) + H2O + H+ + NADH  (cytoplasm)
   Genes: WP_001169358.1